Pathway: Aminoacyl-tRNA biosynthesis - Mycoplasmopsis bovis HB0801
KEGG pathway mbi00970
Organism: Mycoplasmopsis bovis HB0801 (Prokaryotes > Bacteria > Mycoplasmatota > Mycoplasmopsis)
Derived from the reference map by orthology, which does not show that the pathway is active here.
Class: Genetic Information Processing > Translation

## Reactions
  L-Tyrosine => L-Tyrosyl-tRNA(Tyr). ATP + L-Tyrosine + tRNA(Tyr) <=> AMP + Diphosphate + L-Tyrosyl-tRNA(Tyr) (R02918, EC 6.1.1.1). Catalysed by tyrosyl-tRNA synthetase: tyrS (Mbov_0819).
  L-Alanine => L-Alanyl-tRNA. ATP + L-Alanine + tRNA(Ala) <=> AMP + Diphosphate + L-Alanyl-tRNA (R03038, EC 6.1.1.7). Catalysed by alanyl-tRNA synthetase: alaS (Mbov_0371).
  L-Arginine => L-Arginyl-tRNA(Arg). ATP + L-Arginine + tRNA(Arg) <=> AMP + Diphosphate + L-Arginyl-tRNA(Arg) (R03646, EC 6.1.1.19). Catalysed by arginyl-tRNA synthetase: argS (Mbov_0563).
  L-Asparagine => L-Asparaginyl-tRNA(Asn). ATP + L-Asparagine + tRNA(Asn) <=> AMP + Diphosphate + L-Asparaginyl-tRNA(Asn) (R03648, EC 6.1.1.22). Catalysed by asparaginyl-tRNA synthetase: asnS (Mbov_0499).
  L-Asparaginyl-tRNA(Asn) => L-Aspartyl-tRNA(Asn). L-Asparaginyl-tRNA(Asn) + L-Glutamate + Orthophosphate + ADP <=> L-Aspartyl-tRNA(Asn) + L-Glutamine + ATP + H2O (R04212, EC 6.3.5.6). Catalysed by aspartyl-tRNA(Asn)/glutamyl-tRNA(Gln) amidotransferase subunit A: gatA (Mbov_0807); aspartyl-tRNA(Asn)/glutamyl-tRNA(Gln) amidotransferase subunit B: gatB (Mbov_0806); aspartyl-tRNA(Asn)/glutamyl-tRNA(Gln) amidotransferase subunit C: gatC (Mbov_0808).
  L-Cysteine => L-Cysteinyl-tRNA(Cys). ATP + L-Cysteine + tRNA(Cys) <=> AMP + Diphosphate + L-Cysteinyl-tRNA(Cys) (R03650, EC 6.1.1.16). Catalysed by cysteinyl-tRNA synthetase: cysS (Mbov_0043).
  L-Glutamate => L-Glutamyl-tRNA(Gln). ATP + L-Glutamate + tRNA(Gln) <=> AMP + Diphosphate + L-Glutamyl-tRNA(Gln) (R03651, EC 6.1.1.24). Catalysed by nondiscriminating glutamyl-tRNA synthetase: gltX (Mbov_0660).
  Glutaminyl-tRNA => L-Glutamyl-tRNA(Gln). Glutaminyl-tRNA + L-Glutamate + Orthophosphate + ADP <=> L-Glutamyl-tRNA(Gln) + L-Glutamine + ATP + H2O (R03905, EC 6.3.5.7). Catalysed by aspartyl-tRNA(Asn)/glutamyl-tRNA(Gln) amidotransferase subunit A: gatA; aspartyl-tRNA(Asn)/glutamyl-tRNA(Gln) amidotransferase subunit B: gatB; aspartyl-tRNA(Asn)/glutamyl-tRNA(Gln) amidotransferase subunit C: gatC.
  Glycine => Glycyl-tRNA(Gly). ATP + Glycine + tRNA(Gly) <=> AMP + Diphosphate + Glycyl-tRNA(Gly) (R03654, EC 6.1.1.14). Catalysed by glycyl-tRNA synthetase: glyS1 (Mbov_0304).
  L-Histidine => L-Histidyl-tRNA(His). ATP + L-Histidine + tRNA(His) <=> AMP + Diphosphate + L-Histidyl-tRNA(His) (R03655, EC 6.1.1.21). Catalysed by histidyl-tRNA synthetase: hisS (Mbov_0321).
  L-Isoleucine => L-Isoleucyl-tRNA(Ile). ATP + L-Isoleucine + tRNA(Ile) <=> AMP + Diphosphate + L-Isoleucyl-tRNA(Ile) (R03656, EC 6.1.1.5). Catalysed by isoleucyl-tRNA synthetase: ileS (Mbov_0256).
  L-Leucine => L-Leucyl-tRNA. ATP + L-Leucine + tRNA(Leu) <=> AMP + Diphosphate + L-Leucyl-tRNA (R03657, EC 6.1.1.4). Catalysed by leucyl-tRNA synthetase: leuS (Mbov_0432).
  L-Lysine => L-Lysyl-tRNA. ATP + L-Lysine + tRNA(Lys) <=> AMP + Diphosphate + L-Lysyl-tRNA (R03658, EC 6.1.1.6). Catalysed by lysyl-tRNA synthetase, class II: lysS (Mbov_0700).
  L-Methionine => L-Methionyl-tRNA. ATP + L-Methionine + tRNA(Met) <=> AMP + Diphosphate + L-Methionyl-tRNA (R03659, EC 6.1.1.10). Catalysed by methionyl-tRNA synthetase: metG (Mbov_0226).
  L-Methionyl-tRNA + 10-Formyltetrahydrofolate <=> Tetrahydrofolate + N-Formylmethionyl-tRNA (R03940, EC 2.1.2.9). Catalysed by methionyl-tRNA formyltransferase: Mbov_0713.
  L-Phenylalanine => L-Phenylalanyl-tRNA(Phe). ATP + L-Phenylalanine + tRNA(Phe) <=> AMP + Diphosphate + L-Phenylalanyl-tRNA(Phe) (R03660, EC 6.1.1.20). Catalysed by phenylalanyl-tRNA synthetase alpha chain: pheS (Mbov_0074); phenylalanyl-tRNA synthetase beta chain: pheT (Mbov_0076).
  L-Proline => L-Prolyl-tRNA(Pro). ATP + L-Proline + tRNA(Pro) <=> AMP + Diphosphate + L-Prolyl-tRNA(Pro) (R03661, EC 6.1.1.15). Catalysed by prolyl-tRNA synthetase: proS (Mbov_0127).
  L-Serine => L-Seryl-tRNA(Ser). ATP + L-Serine + tRNA(Ser) <=> AMP + Diphosphate + L-Seryl-tRNA(Ser) (R03662, EC 6.1.1.11). Catalysed by seryl-tRNA synthetase: serS (Mbov_0063).
  L-Threonine => L-Threonyl-tRNA(Thr). ATP + L-Threonine + tRNA(Thr) <=> AMP + Diphosphate + L-Threonyl-tRNA(Thr) (R03663, EC 6.1.1.3). Catalysed by threonyl-tRNA synthetase: thrS (Mbov_0451).
  L-Tryptophan => L-Tryptophanyl-tRNA(Trp). ATP + L-Tryptophan + tRNA(Trp) <=> AMP + Diphosphate + L-Tryptophanyl-tRNA(Trp) (R03664, EC 6.1.1.2). Catalysed by tryptophanyl-tRNA synthetase: trpS (Mbov_0452).
  L-Valine => L-Valyl-tRNA(Val). ATP + L-Valine + tRNA(Val) <=> AMP + Diphosphate + L-Valyl-tRNA(Val) (R03665, EC 6.1.1.9). Catalysed by valyl-tRNA synthetase: valS (Mbov_0148).
  L-Aspartate => L-Aspartyl-tRNA(Asp). tRNA(Asp) + L-Aspartate + ATP <=> L-Aspartyl-tRNA(Asp) + Diphosphate + AMP (R05577, EC 6.1.1.12). Catalysed by aspartyl-tRNA synthetase: aspS (Mbov_0322).
  L-Glutamate => L-Glutamyl-tRNA(Glu). tRNA(Glu) + L-Glutamate + ATP <=> L-Glutamyl-tRNA(Glu) + Diphosphate + AMP (R05578, EC 6.1.1.24). Catalysed by nondiscriminating glutamyl-tRNA synthetase: gltX.
  L-Serine => L-Seryl-tRNA(Sec). ATP + L-Serine + tRNA(Sec) <=> AMP + Diphosphate + L-Seryl-tRNA(Sec) (R08218, EC 6.1.1.11). Catalysed by seryl-tRNA synthetase: serS.

## Other genes on the map
  Mbov_tRNA8: tRNA-Ala [K14218]
  Mbov_tRNA4: tRNA-Arg [K14219]
  Mbov_tRNA5: tRNA-Arg [K14219]
  Mbov_tRNA6: tRNA-Arg [K14219]
  Mbov_tRNA15: tRNA-Asn [K14220]
  Mbov_tRNA13: tRNA-Asp [K14221]
  Mbov_tRNA3: tRNA-Cys [K14222]
  Mbov_tRNA2: tRNA-Gln [K14223]
  Mbov_tRNA16: tRNA-Glu [K14224]
  Mbov_tRNA20: tRNA-Gly [K14225]
  Mbov_tRNA32: tRNA-Gly [K14225]
  Mbov_tRNA31: tRNA-His [K14226]
  Mbov_tRNA21: tRNA-Ile [K14227]
  Mbov_tRNA19: tRNA-Leu [K14228]
  Mbov_tRNA23: tRNA-Leu [K14228]
  Mbov_tRNA27: tRNA-Leu [K14228]
  Mbov_tRNA33: tRNA-Leu [K14228]
  Mbov_tRNA24: tRNA-Lys [K14229]
  Mbov_tRNA25: tRNA-Lys [K14229]
  Mbov_tRNA10: tRNA-Met [K14230]
  Mbov_tRNA12: tRNA-Met [K14230]
  Mbov_tRNA9: tRNA-Met [K14230]
  Mbov_tRNA14: tRNA-Phe [K14231]
  Mbov_tRNA7: tRNA-Pro [K14232]
  Mbov_tRNA11: tRNA-Ser [K14233]
  Mbov_tRNA22: tRNA-Ser [K14233]
  Mbov_tRNA30: tRNA-Ser [K14233]
  Mbov_tRNA18: tRNA-Thr [K14234]
  Mbov_tRNA26: tRNA-Thr [K14234]
  Mbov_tRNA29: tRNA-Thr [K14234]
  Mbov_tRNA34: tRNA-Trp [K14235]
  Mbov_tRNA1: tRNA-Tyr [K14236]
  Mbov_tRNA17: tRNA-Val [K14237]
  Mbov_tRNA28: tRNA-Sec [K14238]
